One subsystem of 1307442.5 (emmamglass/Bacterial_Pathogens_GENRE_Database), a genome-scale metabolic model of Fusobacterium hwasookii ChDC F174: 14 reactions and 10 genes.
The model file names no subsystems; reactions are grouped by the subsystem or pathway that their identifiers have in BiGG, VMH, KEGG or MetaCyc, so a group may be only a fragment of its pathway.
The model names genes by KEGG entries, such as peg:E5R92_02260. These are probably homologs, not this organism's own genes.

1. Molybdenum Cofactor Biosynthesis Protein 1, EC 4.1.99.18
   H2O + GTP -> 8-amino-2,12,12-trihydroxy-4,4a,5a,6,9,10,11,11a,12,12a-decahydro-[1,3,2]dioxaphosphinino[4',5':5,6]pyrano[3,2-g]pteridine 2-oxide + PPi + H+  (cytosol)
   Genes: peg:E5R92_02260

2. Gtp 8,9-Hydrolase, EC 3.5.4.16
   H2O + GTP -> Formamidopyrimidine nucleoside triphosphate + H+  (cytosol)
   Genes: fhw:RN87_01610 or fhw:RN87_10640

3. Formamidopyrimidine Nucleoside Triphosphate Amidohydrolase, EC 3.5.4.16
   H2O + Formamidopyrimidine nucleoside triphosphate <-> 2,5-Diaminopyrimidine nucleoside triphosphate + Formate + H+  (cytosol)
   Genes: fhw:RN87_01610 or fhw:RN87_10640

4. 2,5-Diaminopyrimidine Nucleoside Triphosphate Mutase, EC 3.5.4.16
   2,5-Diaminopyrimidine nucleoside triphosphate <-> 2,5-Diamino-6-(5'-triphosphoryl-3',4'-trihydroxy-2'-oxopentyl)- amino-4-oxopyrimidine  (cytosol)
   Genes: fhw:RN87_01610 or fhw:RN87_10640

5. 2-Amino-4-Hydroxy-6-(Erythro-1,2,3-Trihydroxypropyl) Dihydropteridine Triphosphate Hydrolase, EC 3.5.4.16
   2,5-Diamino-6-(5'-triphosphoryl-3',4'-trihydroxy-2'-oxopentyl)- amino-4-oxopyrimidine -> 7,8-Dihydroneopterin 3'-triphosphate + H2O  (cytosol)
   Genes: fhw:RN87_01610 or fhw:RN87_10640

6. Aminodeoxychorismate Synthase, EC 2.6.1.85
   L-Glutamine + Chorismate <-> L-Glutamate + ADC  (cytosol)
   Genes: fhw:RN87_01200 or fhw:RN87_01205

7. Folylpolyglutamate synthase, EC 6.3.2.17
   ATP + L-Glutamate + Tetrahydrofolate <-> THF-L-glutamate + ADP + Phosphate + H+  (cytosol)
   Genes: erm:EYR00_09860 or fhw:RN87_08010

8. Tetrahydrofolyl-[Glu](n):L-glutamate gamma-ligase (ADP-forming), EC 6.3.2.17
   ATP + L-Glutamate <-> ADP + Phosphate + THF-L-glutamate  (cytosol)
   Genes: erm:EYR00_09860 or fhw:RN87_08010

9. 7,8-dihydrofolate synthetase, EC 6.3.2.12, 6.3.2.17
   ATP + L-Glutamate + Dihydropteroate -> ADP + Phosphate + H+ + Dihydrofolate  (cytosol)
   Genes: erm:EYR00_09860 or fhw:RN87_08010

10. Aminodeoxychorismate Lyase, EC 4.1.3.38
   ADC -> ABEE + Pyruvate + H+  (cytosol)
   Genes: fhw:RN87_01195

11. (2-amino-4-hydroxy-7,8-dihydropteridin-6-yl)methyl-diphosphate:4-aminobenzoate 2-amino-4-hydroxydihydropteridine-6-methenyltransferase, EC 2.5.1.15
   2-Amino-4-hydroxy-6-hydroxymethyl-7-8-dihydropteridinediphosphate + ABEE -> Dihydropteroate + PPi  (cytosol)
   Genes: fhw:RN87_01600

12. 2-Amino-4-hydroxy-6-hydroxymethyl-7,8-dihydropteridine:4-, EC 2.5.1.15
   6-hydroxymethyl dihydropterin + ABEE <-> H2O + Dihydropteroate  (cytosol)
   Genes: fhw:RN87_01600

13. Dihydroneopterin Aldolase, EC 4.1.2.25
   Dihydroneopterin <-> Glycolaldehyde + 6-hydroxymethyl dihydropterin  (cytosol)
   Genes: fhw:RN87_01605

14. 2-amino-4-hydroxy-6-hydroxymethyldihydropteridine diphosphokinase, EC 2.7.6.3
   ATP + 6-hydroxymethyl dihydropterin <-> AMP + 2 H+ + 2-Amino-4-hydroxy-6-hydroxymethyl-7-8-dihydropteridinediphosphate  (cytosol)
   Genes: fhw:RN87_01605

Subsystem: Folate biosynthesis